# Biosynthesis of unsaturated fatty acids - Shewanella baltica OS155
KEGG pathway sbl01040
Organism: Shewanella baltica OS155 (Prokaryotes > Bacteria > other Gammaproteobacteria > Shewanella)
Genes are placed on KEGG's reference pathway by orthology. The organism may not use every step.
Class: Metabolism > Lipid metabolism

## Reactions
* Palmitoyl-CoA => Hexadecanoic acid. Palmitoyl-CoA + H2O <=> CoA + Hexadecanoic acid (R01274, EC 3.1.2.2, 3.1.2.20, 3.1.2.-). Catalysed by acyl-CoA thioesterase I: Sbal_2688; acyl-CoA thioesterase II: Sbal_2818.
* Stearoyl-CoA => Oleoyl-CoA. Stearoyl-CoA + 2 Ferrocytochrome b5 + Oxygen + 2 H+ <=> Oleoyl-CoA + 2 Ferricytochrome b5 + 2 H2O (R02222, EC 1.14.19.1). Catalysed by stearoyl-CoA desaturase (Delta-9 desaturase): Sbal_4181.
* Palmitoyl-CoA => Palmitoleoyl-CoA. Palmitoyl-CoA + 2 Ferrocytochrome b5 + Oxygen + 2 H+ <=> Palmitoleoyl-CoA + 2 Ferricytochrome b5 + 2 H2O (R12173, EC 1.14.19.1). Catalysed by stearoyl-CoA desaturase (Delta-9 desaturase): Sbal_4181.
